One subsystem of B_thetaiotaomicron_VPI5482 (cumbof/muODE), a genome-scale metabolic model of an organism or community that the file does not name: 3 reactions and 4 genes.

reaction | equation | compartment | EC | gene rule | PMID
dTTP:alpha-D-glucose-1-phosphate thymidylyltransferase | Glucose-1-phosphate + TTP <-> PPi + dTDPglucose | cytosol | 2.7.7.24 | NC_004663_1_2070 or NC_004663_1_471 | -
dTDPglucose 4,6-hydro-lyase | dTDPglucose -> H2O + dTDP-4-oxo-6-deoxy-D-glucose | cytosol | 4.2.1.46 | NC_004663_1_2069 or NC_004663_1_474 | -
dTDP-4-dehydro-6-deoxy-D-glucose 3,5-epimerase | dTDP-4-oxo-6-deoxy-D-glucose <-> dTDP-4-oxo-L-rhamnose | cytosol | 5.1.3.13 | - | -

Subsystem: dTDP-4-O-demethyl-beta-L-noviose biosynthesis